Lactobacillus reuteri strain JCM 1081 (Tjmoutinho/Lactobacillus): genome-scale metabolic model of Limosilactobacillus reuteri
File 1598.309.xml in the GitHub repository Tjmoutinho/Lactobacillus.

The model has 1069 reactions, 1155 metabolites and 507 genes. Metabolites by compartment: cytosol 1074, extracellular 81.
The model file names no subsystems; reactions are grouped by the subsystem or pathway that their identifiers have in BiGG, VMH, KEGG or MetaCyc, so a group may be only a fragment of its pathway.

Subsystems (reactions, genes):
- Reactions with no subsystem: 279, 209
- Transport: 86, 53
- Exchange and demand reactions: 82, 0
- Purine metabolism: 61, 44
- Pyrimidine metabolism: 48, 38
- Porphyrin and chlorophyll metabolism: 23, 13
- Glycolysis / Gluconeogenesis: 20, 32
- Arginine and proline metabolism: 19, 15
- Fatty acid biosynthesis: 18, 4
- Pentose and glucuronate interconversions: 16, 19
- Galactose metabolism: 15, 11
- Glycine, serine and threonine metabolism: 15, 17
- Pentose phosphate pathway: 15, 21
- Amino sugar and nucleotide sugar metabolism: 14, 16
- Fatty acid elongation: 13, 2
- Nicotinate and nicotinamide metabolism: 13, 11
- Cysteine and methionine metabolism: 11, 16
- Pantothenate and CoA biosynthesis: 11, 7
- Folate biosynthesis: 10, 7
- Alanine, aspartate and glutamate metabolism: 10, 12
- Propanoate metabolism: 9, 17
- Glycerophospholipid metabolism: 9, 6
- One carbon pool by folate: 9, 6
- Terpenoid backbone biosynthesis: 9, 8
- Ubiquinone and other terpenoid-quinone biosynthesis: 9, 6
- Riboflavin metabolism: 8, 6
- Thiamine metabolism: 8, 8
- Pyruvate metabolism: 8, 19
- Peptidoglycan biosynthesis: 7, 4
- Lysine biosynthesis: 7, 4
- Fructose and mannose metabolism: 7, 7
- Naphthalene degradation: 7, 5
- Starch and sucrose metabolism: 6, 5
- Primary bile acid biosynthesis: 6, 3
- Vitamin B6 metabolism: 6, 3
- Anthocyanin biosynthesis: 6, 1
- Valine, leucine and isoleucine degradation: 6, 2
- Phenylalanine metabolism: 5, 4
- Glycerolipid metabolism: 5, 8
- Streptomycin biosynthesis: 5, 8
- Histidine metabolism: 5, 5
- Phenylpropanoid biosynthesis: 4, 1
- Atrazine degradation: 4, 3
- Geraniol degradation: 4, 2
- Retinol metabolism: 4, 5
- Glutathione metabolism: 3, 5
- Benzoate degradation: 3, 2
- Limonene and pinene degradation: 3, 2
- alpha-Linolenic acid metabolism: 3, 1
- Inositol phosphate metabolism: 3, 2
- Fatty Acid Degradation: 3, 6
- Butanoate metabolism: 3, 2
- superpathway of chorismate metabolism: 3, 2
- Polycyclic aromatic hydrocarbon degradation: 3, 2
- Lysine degradation: 3, 3
- Drug metabolism - cytochrome P450: 3, 4
- Glyoxylate and dicarboxylate metabolism: 3, 3
- Tryptophan metabolism: 3, 2
- Xylene degradation: 3, 2
- D-Glutamine and D-glutamate metabolism: 3, 3
- Sphingolipid metabolism: 2, 1
- Methane metabolism: 2, 4
- Citrate cycle (TCA cycle): 2, 2
- Phenylalanine, tyrosine and tryptophan biosynthesis: 2, 1
- Ascorbate and aldarate metabolism: 2, 3
- Taurine and hypotaurine metabolism: 2, 3
- Steroid biosynthesis: 2, 1
- Carbon fixation in photosynthetic organisms: 2, 2
- Aminobenzoate degradation: 2, 2
- Ether lipid metabolism: 2, 1
- Cyanoamino acid metabolism: 2, 3
- Tyrosine metabolism: 2, 5
- Chloroalkane and chloroalkene degradation: 2, 4
- adenosylcobalamin biosynthesis II (aerobic): 2, 1
- D-Alanine metabolism: 2, 2
- Carotenoid biosynthesis: 2, 2
- Glycosphingolipid biosynthesis - ganglio series: 2, 2
- Zeatin biosynthesis: 2, 1
- Drug metabolism - other enzymes: 2, 2
- S-adenosyl-L-methionine cycle I: 1, 1
- superpathway of (Kdo)2-lipid A biosynthesis: 1, 1
- Ethylbenzene degradation: 1, 1
- (aminomethyl)phosphonate degradation: 1, 1
- Phosphonate and phosphinate metabolism: 1, 1
- 2-deoxy-D-glucose 6-phosphate degradation: 1, 1
- pyruvate fermentation to opines: 1, 1
- L-proline biosynthesis II (from arginine): 1, 1
- fructan biosynthesis: 1, 2
- glycerol degradation I: 1, 1
- citrate lyase activation: 1, 1
- Clavulanic acid biosynthesis: 1, 2
- acetyl-CoA fermentation to butanoate II: 1, 1
- Synthesis and degradation of ketone bodies: 1, 1
- 1,3-propanediol biosynthesis (engineered): 1, 1
- Lipoic acid metabolism: 1, 1
- succinoglycan biosynthesis: 1, 2
- DDT degradation: 1, 1
- Flavone and flavonol biosynthesis: 1, 1
- rubber biosynthesis: 1, 1
- beta-Alanine metabolism: 1, 1
- Nitrogen metabolism: 1, 1
- sophoraflavanone G biosynthesis: 1, 1
- heterolactic fermentation: 1, 1
- ATP biosynthesis: 1, 4
- Dioxin degradation: 1, 1
- Lipopolysaccharide biosynthesis: 1, 1
- superpathway of methylglyoxal degradation: 1, 4
- aerobic respiration I (cytochrome c): 1, 1
- dibenzothiophene desulfurization: 1, 1
- lactose degradation II: 1, 1
- Toluene degradation: 1, 1
- Metabolism of xenobiotics by cytochrome P450: 1, 4
- L-methionine salvage from L-homocysteine: 1, 1
- L-lysine biosynthesis V: 1, 1
- Styrene degradation: 1, 1
- C5-Branched dibasic acid metabolism: 1, 1
- sedoheptulose bisphosphate bypass: 1, 3
- pentose phosphate pathway (oxidative branch) I: 1, 1
- 2'-deoxymugineic acid phytosiderophore biosynthesis: 1, 1
- superpathway of pentose and pentitol degradation: 1, 1
- poly(ribitol phosphate) wall teichoic acid biosynthesis I (B. subtilis): 1, 0
- L-isoleucine degradation I: 1, 0
- enterobacterial common antigen biosynthesis: 1, 0

Biomass reaction GramPositiveBiomass auto biomass: 41.2914 ATP + 0.00793966 NAD + 0.00793966 NADP + 0.00793966 CoA + 0.00793966 FAD + 0.00793966 Pyridoxal phosphate + 0.00793966 S-Adenosyl-L-methionine + 0.261005 L-Glutamate + 0.00793966 Heme + 0.00793966 Mn2+ + 0.409331 Glycine + 0.00793966 Zn2+ + 0.267561 L-Alanine + 0.0424026 GTP + 0.323695 L-Lysine + 0.148326 L-Aspartate + 0.00793966 GSH + 0.00793966 Sulfate + 0.193398 L-Arginine + 0.0261242 CTP + 0.261005 L-Glutamine + 0.216753 L-Serine + 0.00793966 TPP + 0.00793966 Cu2+ + 0.113498 L-Methionine + 0.0282247 UTP + 0.00793966 Ca2+ + 0.0544956 L-Tryptophan + 0.176189 L-Phenylalanine + 41.257 H+ + 0.11104 L-Tyrosine + 0.056954 L-Cysteine + 0.00793966 Tetrahydrofolate + 0.00793966 Cl- + 0.34746 L-Leucine + 0.0165291 dATP + 0.00793966 Putrescine + 0.0819482 L-Histidine + 0.161028 L-Proline + 0.148326 L-Asparagine + 0.00793966 Co2+ + 0.307716 L-Valine + 0.186842 L-Threonine + 0.00793966 Calomide + 0.00793966 10-Formyltetrahydrofolate + 0.00793966 K+ + 0.00793966 Riboflavin + 0.0103475 dGTP + 0.00793966 Mg + 0.00793966 Spermidine + 0.270429 L-Isoleucine + 0.00793966 5-Methyltetrahydrofolate + 0.0103475 dCTP + 0.0165291 TTP + 0.00793966 Siroheme + 0.00180606 Bactoprenyl diphosphate + 0.00793966 Fe2+ + 0.00793966 fe3 + 0.00180606 tcam + 0.00793966 ACP + 0.00793966 2-Demethylmenaquinone 8 + 0.00793966 Menaquinone 8 + 0.00858713 phosphatidylethanolamine dioctadecanoyl + 0.00858713 Phosphatidylglycerol dioctadecanoyl + 0.00793966 Ubiquinone-8 + 0.00180606 Peptidoglycan polymer (n subunits) + 0.00180606 glycerol teichoic acid (n=45), linked, unsubstituted + 0.00180606 glycerol teichoic acid (n=45), linked, D-ala substituted + 0.00180606 glycerol teichoic acid (n=45), linked, glucose substituted + 0.00858713 Diisoheptadecanoylphosphatidylethanolamine + 0.00858713 Dianteisoheptadecanoylphosphatidylethanolamine + 0.00858713 Diisoheptadecanoylphosphatidylglycerol + 0.00858713 Dianteisoheptadecanoylphosphatidylglycerol + 0.00180606 Stearoyllipoteichoic acid (n=24), linked, unsubstituted + 0.00180606 Isoheptadecanoyllipoteichoic acid (n=24), linked, unsubstituted + 0.00180606 Anteisoheptadecanoyllipoteichoic acid (n=24), linked, unsubstituted + 0.00180606 Stearoyllipoteichoic acid (n=24), linked, glucose substituted + 0.00180606 Isoheptadecanoyllipoteichoic acid (n=24), linked, glucose substituted + 0.00180606 Anteisoheptadecanoyllipoteichoic acid (n=24), linked, glucose substituted + 0.00180606 Stearoyllipoteichoic acid (n=24), linked, N-acetyl-D-glucosamine + 0.00180606 Isoheptadecanoyllipoteichoic acid (n=24), linked, N-acetyl-D-glucosamine + 0.00180606 Anteisoheptadecanoyllipoteichoic acid (n=24), linked, N-acetyl-D-glucosamine + 0.00180606 Stearoyllipoteichoic acid (n=24), linked, D-alanine substituted + 0.00180606 Isoheptadecanoyllipoteichoic acid (n=24), linked, D-alanine substituted + 0.00180606 Anteisoheptadecanoyllipoteichoic acid (n=24), linked, D-alanine substituted + 0.00858713 Stearoylcardiolipin (B. subtilis) + 0.00858713 Isoheptadecanoylcardiolipin (B. subtilis) + 0.00858713 Anteisoheptadecanoylcardiolipin (B. subtilis) + Protein biosynthesis + DNA replication + RNA transcription => 45.354 H2O + 41.257 ADP + 41.2491 Phosphate + 0.184899 PPi + 0.00793966 Dimethylbenzimidazole + 0.00793966 Cobinamide + Biomass + 0.00793966 apo-ACP + 0.00722423 Peptidoglycan polymer (n-1 subunits)